EMBL GEMs Staphylococcus simulans FDAARGOS 124: Tyrosine, Tryptophan, and Phenylalanine Metabolism
Organism: Staphylococcus simulans FDAARGOS 124
18 reactions and 21 genes.
The model file names no subsystems; reactions are grouped by the subsystem or pathway that their identifiers have in BiGG, VMH, KEGG or MetaCyc, so a group may be only a fragment of its pathway.

1. 3-deoxy-D-arabino-heptulosonate 7-phosphate synthetase (DDPA), EC 2.5.1.54
   D-Erythrose 4-phosphate + H2O + Phosphoenolpyruvate → 2-Dehydro-3-deoxy-D-arabino-heptonate 7-phosphate + Phosphate  (cytosol)
   Genes: MUA87_RS05615 [WP_031262773_1]

2. 3-dehydroquinate synthase (DHQS), EC 4.2.3.4
   2-Dehydro-3-deoxy-D-arabino-heptonate 7-phosphate → 3-Dehydroquinate + Phosphate  (cytosol)
   Genes: WP_002480970.1

3. 3-dehydroquinate dehydratase, irreversible (DHQTi), EC 4.2.1.10
   3-Dehydroquinate → 3-Dehydroshikimate + H2O  (cytosol)
   Genes: WP_002481586.1

4. Shikimate dehydrogenase (SHK3Dr), EC 1.1.1.282
   3-Dehydroshikimate + H+ + NADPH ⇌ NADP+ + Shikimate  (cytosol)
   Genes: WP_002481091.1

5. Shikimate kinase (SHKK), EC 2.7.1.71
   ATP + Shikimate → ADP + H+ + Shikimate 5-phosphate  (cytosol)

6. 3-phosphoshikimate 1-carboxyvinyltransferase (PSCVT), EC 2.5.1.19
   Phosphoenolpyruvate + Shikimate 5-phosphate ⇌ 5-O-(1-Carboxyvinyl)-3-phosphoshikimate + Phosphate  (cytosol)
   Genes: WP_061054716.1

7. Chorismate synthase (CHORS), EC 4.2.3.5
   5-O-(1-Carboxyvinyl)-3-phosphoshikimate → Chorismate + Phosphate  (cytosol)
   Genes: WP_002480971.1

8. Anthranilate synthase (ANS), EC 4.1.3.27
   Chorismate + L-Glutamine → Anthranilate + L-Glutamate + H+ + Pyruvate  (cytosol)
   Genes: WP_061055032.1 or (WP_002480883.1 and WP_061054732.1) or (WP_002481506.1 and WP_061054732.1)

9. Anthranilate phosphoribosyltransferase (ANPRT), EC 2.4.2.18
   Anthranilate + 5-Phospho-alpha-D-ribose 1-diphosphate → Diphosphate + N-(5-Phospho-D-ribosyl)anthranilate  (cytosol)
   Genes: WP_002480884.1

10. Phosphoribosylanthranilate isomerase (irreversible) (PRAIi), EC 5.3.1.24
   N-(5-Phospho-D-ribosyl)anthranilate → 1-(2-Carboxyphenylamino)-1-deoxy-D-ribulose 5-phosphate  (cytosol)
   Genes: WP_002480886.1

11. Indole-3-glycerol-phosphate synthase (IGPS), EC 4.1.1.48
   1-(2-Carboxyphenylamino)-1-deoxy-D-ribulose 5-phosphate + H+ → C'-(3-Indolyl)-glycerol 3-phosphate + CO2 + H2O  (cytosol)
   Genes: trpC [WP_002480885_1]

12. Tryptophan synthase (indoleglycerol phosphate) (TRPS1), EC 4.2.1.20
   C'-(3-Indolyl)-glycerol 3-phosphate + L-Serine → Glyceraldehyde 3-phosphate + H2O + L-Tryptophan  (cytosol)
   Genes: WP_002480887.1 and WP_002480888.1

13. Phenylalanine transaminase (PHETA1), EC 2.6.1.9
   2-Oxoglutarate + L-Phenylalanine ⇌ L-Glutamate + Phenylpyruvate  (cytosol)
   Genes: MUA87_RS09195 [WP_002480428_1] or WP_002481516.1

14. Tyrosine transaminase (TYRTA), EC 2.6.1.1, 2.6.1.5, 2.6.1.57
   2-Oxoglutarate + L-Tyrosine ⇌ 3-(4-Hydroxyphenyl)pyruvate + L-Glutamate  (cytosol)
   Genes: MUA87_RS09195 [WP_002480428_1] or WP_002481516.1

15. Chorismate mutase (CHORM), EC 5.4.99.5
   Chorismate → Prephenate  (cytosol)
   Genes: MUA87_RS06035 [WP_002481126_1] or MUA87_RS05615 [WP_031262773_1]

16. Prephenate dehydrogenase (PPND), EC 1.3.1.12
   NAD+ + Prephenate → 3-(4-Hydroxyphenyl)pyruvate + CO2 + NADH  (cytosol)
   Genes: MUA87_RS07250 [WP_002480879_1]

17. Prephenate dehydratase (PPNDH), EC 4.2.1.91
   H+ + Prephenate → CO2 + H2O + Phenylpyruvate  (cytosol)
   Genes: WP_061054657.1

18. Indole 3 pyruvate decarboxylase (INDPYRD), EC 4.1.1.74
   H+ + Indolepyruvate ⇌ CO2 + Indole 3 acetaldehyde  (cytosol)
   Genes: WP_057510102.1